Path2Models BMID000000142787: Terpenoid backbone biosynthesis
Organism: Listeria monocytogenes serotype 4a (strain L99)
18 reactions and 19 genes.
The model assigns no subsystems; reactions are grouped by the KEGG pathway of their KEGG reaction, so a group may be only a fragment of its pathway. Arrows are two-way because the pipeline did not curate directions.

- H(+) + CoA + (3S)-3-hydroxy-3-methylglutaryl-CoA(5-) <-> acetoacetyl-CoA(4-) + H2O + acetyl-CoA(4-) in the intracellular. acetyl-CoA:acetoacetyl-CoA C-acetyltransferase (thioester-hydrolysing, carboxymethyl-forming) (EC 2.3.3.10, 4.1.3.5), encoded by lmo4a_1473.
- CoA + acetoacetyl-CoA(4-) <-> 2 acetyl-CoA(4-) in the intracellular. Acetyl-CoA:acetyl-CoA C-acetyltransferase (EC 2.3.1.16, 2.3.1.9), encoded by lmo4a_1472.
- H(+) + pyruvate + D-glyceraldehyde 3-phosphate <-> CO(2) + 1-deoxy-D-xylulose 5-phosphate(2-) in the intracellular. 1-Deoxy-D-xylulose-5-phosphate pyruvate-lyase (carboxylating) (EC 2.2.1.7), encoded by lmo4a_1422.
- H(+) + CO(2) + ADP + Isopentenyl diphosphate + phosphate <-> ATP + (R)-Mevalonate-5-diphosphate in the intracellular. ATP:(R)-5-diphosphomevalonate carboxy-lyase (adding ATP; isopentenyl-diphosphate-forming) (EC 4.1.1.33), encoded by lmo4a_0011.
- (R)-Mevalonate-5-diphosphate + ADP <-> H(+) + ATP + (R)-5-phosphonatomevalonate(3-) in the intracellular. ATP:(R)-5-phosphomevalonate phosphotransferase (EC 2.7.4.2), encoded by lmo4a_0012.
- H(+) + (R)-5-phosphonatomevalonate(3-) + ADP <-> ATP + (R)-mevalonate in the intracellular. ATP:(R)-mevalonate 5-phosphotransferase (EC 2.7.1.36), encoded by lmo4a_0010.
- 2 H(+) + 2 NADH(2-) + (3S)-3-hydroxy-3-methylglutaryl-CoA(5-) <-> CoA + (R)-mevalonate + 2 NAD(+) in the intracellular. (R)-Mevalonate:NAD+ oxidoreductase (CoA-acetylating) (EC 1.1.1.88), encoded by lmo4a_0837.
- 2 H(+) + (3S)-3-hydroxy-3-methylglutaryl-CoA(5-) + 2 NADPH <-> CoA + (R)-mevalonate + 2 NADP(+) in the intracellular. (R)-Mevalonate:NADP+ oxidoreductase (CoA acylating) (EC 1.1.1.34), encoded by lmo4a_0837.
- H(+) + NADPH + 1-deoxy-D-xylulose 5-phosphate(2-) <-> 2-C-methyl-D-erythritol 4-phosphate(2-) + NADP(+) in the intracellular. 1-Deoxy-D-xylulose-5-phosphate isomeroreductase (EC 1.1.1.267), encoded by lmo4a_1373.
- H(+) + diphosphate(3-) + 4-CDP-2-C-methyl-D-erythritol(2-) <-> H(+) + 2-C-methyl-D-erythritol 4-phosphate(2-) + CTP(3-) in the intracellular. CTP: 2-C-Methyl-D-erythritol 4-phosphate cytidylyltransferase (EC 2.7.7.60), encoded by lmo4a_0251 or lmo4a_1088.
- H(+) + 4-CDP-2-C-methyl-D-erythritol 2-phosphate + ADP <-> 4-CDP-2-C-methyl-D-erythritol(2-) + ATP in the intracellular. ATP:4-(Cytidine 5'-diphospho)-2-C-methyl-D-erythritol 2-phosphotransferase (EC 2.7.1.148), encoded by lmo4a_0206.
- 4-CDP-2-C-methyl-D-erythritol 2-phosphate <-> 2-C-methyl-D-erythritol 2,4-cyclic diphosphate(2-) + CMP in the intracellular. 2-Phospho-4-(cytidine 5'-diphospho)-2-C-methyl-D-erythritol CMP-lyase (cyclizing) (EC 4.6.1.12), encoded by lmo4a_0252.
- Dimethylallyl diphosphate <-> Isopentenyl diphosphate in the intracellular. Isopentenyl-diphosphate delta3-delta2-isomerase (EC 5.3.3.2), encoded by lmo4a_1440.
- Dimethylallyl diphosphate + Isopentenyl diphosphate <-> Geranyl diphosphate + diphosphate(3-) in the intracellular. GPPSYN-RXN (EC 2.5.1.1, 2.5.1.10, 2.5.1.29), encoded by lmo4a_1420.
- Geranyl diphosphate + Isopentenyl diphosphate <-> diphosphate(3-) + Farnesyl diphosphate in the intracellular. Geranyl-diphosphate:isopentenyl-diphosphate geranyltrans-transferase (EC 2.5.1.1, 2.5.1.10, 2.5.1.29), encoded by lmo4a_1420.
- Farnesyl diphosphate + 8 Isopentenyl diphosphate <-> 8 diphosphate(3-) + Undecaprenyl diphosphate in the intracellular. (2E,6E)-farnesyl-diphosphate:isopentenyl-diphosphate cistransferase (adding 8 isopentenyl units) (EC 2.5.1.31), encoded by lmo4a_1371.
- Farnesyl diphosphate + Isopentenyl diphosphate <-> diphosphate(3-) + Geranylgeranyl diphosphate in the intracellular. trans,trans-Farnesyl-diphosphate:isopentenyl-diphosphate farnesyltranstransferase (EC 2.5.1.29), encoded by lmo4a_1420.
- Farnesyl diphosphate + 4 Isopentenyl diphosphate <-> 4 diphosphate(3-) + all-trans-Heptaprenyl diphosphate in the intracellular. (2E,6E)-farnesyl-diphosphate:isopentenyl-diphosphate farnesyltranstransferase (adding 4 isopentenyl units) (EC 2.5.1.30), encoded by lmo4a_1987 or lmo4a_1989 or lmo4a_2704 or lmo4a_2705.

Genes: lmo4a_1472, lmo4a_1473, lmo4a_1422, lmo4a_1373, lmo4a_0251, lmo4a_1088, lmo4a_0206, lmo4a_0252, lmo4a_0010, lmo4a_0837, lmo4a_1440, lmo4a_0011, lmo4a_0012, lmo4a_1420, lmo4a_1371, lmo4a_1987, lmo4a_1989, lmo4a_2704, lmo4a_2705